Alanine, aspartate and glutamate metabolism in an organism or community that the file does not name
Subsystem of workspaceTestingODEs20thAug (franciscozorrilla/Chalmers-iGEM2018), a genome-scale metabolic model of an organism or community that the file does not name. It holds 4 reactions.
The model file names no subsystems; reactions are grouped by the subsystem or pathway that their identifiers have in BiGG, VMH, KEGG or MetaCyc, so a group may be only a fragment of its pathway.

1. L alanine transaminase (r34)
   2-Oxoglutarate + L-Alanine ⇌ L-Glutamate + Pyruvate  (system)

2. aspartate_transaminase (r52)
   2-Oxoglutarate + L-Aspartate ⇌ L-Glutamate + Oxaloacetate  (system)

3. argininosuccinate_lyase (r43)
   L-Arginine + Fumarate ⇌ N(omega)-(L-Arginino)succinate  (system)

4. argininosuccinate_synthase (r44)
   L-Aspartate + ATP + L-Citrulline ⇌ AMP + N(omega)-(L-Arginino)succinate + Diphosphate  (system)